One subsystem of AGORA2 Streptococcus sanguinis SK115, a genome-scale metabolic model of Streptococcus sanguinis SK115, version 2.01: 4 reactions and 9 genes.

- NAD+ + All-trans-Retinol <-> H+ + NADH + All-trans-Retinal in the cytosol. Retinol Dehydrogenase (All-Trans) (EC 1.1.1.1, 1.1.1.105), encoded by HMPREF9382_RS00425 or WP_002907143.1 or HMPREF9382_RS06765 or HMPREF9382_RS02235 or WP_002898647.1 or HMPREF9382_RS04895. Rhea 21287; KEGG R02124; MetaNetX MNXR103439.
- All-trans-Retinol <-> 11-cis-retinol in the cytosol. Retinol Isomerase (11-Cis) (EC 5.2.1.7), encoded by WP_002906859.1. MetaNetX MNXR104002.
- Palmitoyl-CoA (n-C16:0CoA) + 11-cis-retinol <-> 11-Cis-Retinyl-Palmitate + CoA in the cytosol. Long-Chain-Alcohol O-Fatty-Acyltransferase (EC 2.3.1.75, 2.3.1.76, 2.3.1.135), encoded by HMPREF9382_RS07995 or pta [WP_002900314.1]. KEGG R08381.
- Acyl coenzyme A + All-trans-Retinol <-> Retinyl Ester + CoA + H+ in the cytosol. Acyl-CoA:retinol O-acyltransferase, encoded by pta [WP_002900314.1] or HMPREF9382_RS07995.

Subsystem: Vitamin A metabolism